Path2Models BMID000000140958: Isoquinoline alkaloid biosynthesis
Organism: Staphylothermus hellenicus (strain DSM 12710 / JCM 10830 / BK20S6-10-b1 / P8)
4 reactions and 2 genes.
The model assigns no subsystems; reactions are grouped by the KEGG pathway of their KEGG reaction, so a group may be only a fragment of its pathway. Arrows are two-way because the pipeline did not curate directions.

1. 3,4-Dihydroxy-L-phenylalanine carboxy-lyase, EC 4.1.1.25, 4.1.1.28
   H(+) + L-dopa zwitterion ⇌ CO(2) + dopamine  (intracellular)
   Genes: mfnA [Shell_1158]

2. L-tyrosine carboxy-lyase (tyramine-forming), EC 4.1.1.25, 4.1.1.28
   H(+) + L-tyrosine zwitterion ⇌ CO(2) + tyramine  (intracellular)
   Genes: mfnA [Shell_1158]

3. L-tyrosine:2-oxoglutarate aminotransferase, EC 2.6.1.1, 2.6.1.5, 2.6.1.57, 2.6.1.9
   2-oxoglutarate + L-tyrosine zwitterion ⇌ 3-(4-hydroxyphenyl)pyruvate + L-glutamate  (intracellular)
   Genes: SHELL_RS02685 [Shell_0539]

4. L-Tyrosine:oxygen oxidoreductase (deaminating), EC 1.4.3.2
   H(+) + H2O + dioxygen + L-tyrosine zwitterion ⇌ H(+) + NH4(+) + 3-(4-hydroxyphenyl)pyruvate + hydrogen peroxide  (intracellular)
   Genes: SHELL_RS02685 [Shell_0539]

Genes: mfnA, SHELL_RS02685